Lipopolysaccharide biosynthesis in Staphylococcus haemolyticus
Subsystem of 1283.980 (emmamglass/PATHGENN), a genome-scale metabolic model of Staphylococcus haemolyticus. It holds 3 reactions and 3 genes.
The model file names no subsystems; reactions are grouped by the subsystem or pathway that their identifiers have in BiGG, VMH, KEGG or MetaCyc, so a group may be only a fragment of its pathway.
The model names genes by KEGG entries, such as bacc:BRDCF_p905. These are probably homologs, not this organism's own genes.

reaction | equation | compartment | EC | gene rule | PMID
rxn03159_c: Udp-2,3-Bis(3-Hydroxytetradecanoyl)Glucosamine:2,3-Bis-(3-Hydroxytetradecanoyl)-Alpha-D-Glucosaminyl-1-Phosphate 2,3-Bis(3-Hydroxytetradecanoyl)-Glucosaminyltransferase | UDP-2,3-bis(3-hydroxytetradecanoyl)glucosamine + Lipid X ⇌ Lipid A disaccharide + UDP | cytosol | 2.4.1.182 | bacc:BRDCF_p905 | -
rxn32076_c: 3-Deoxy-Manno-Octulosonate-8-Phosphatase | 3-Deoxy-D-manno-octulosonate8-phosphate + H2O → Phosphate + KDO | cytosol | 3.1.3.45 | aci:ACIAD1483 | -
rxn02405_c: CTP:3-deoxy-D-manno-octulosonate cytidylyltransferase | KDO + CTP → CMP-KDO + PPi + H+ | cytosol | 2.7.7.38 | lyj:FKV23_08795 | -

Genes: bacc:BRDCF_p905, lyj:FKV23_08795, aci:ACIAD1483